Lipoarabinomannan (LAM) biosynthesis in an organism that the file does not name
Subsystem of halo_keggmodel_10 (Halo-GEM), a genome-scale metabolic model of an organism that the file does not name. It holds 5 reactions and 6 genes.

1. R11995, EC 2.4.1.-
   GDP-D-mannose + Tetraacylated phosphatidyl-myo-inositol dimannoside → GDP (G10620) + Tetraacylated phosphatidyl-myo-inositol trimannoside  (system)
   Genes: g2180 or g3037
   Note: Included by getKEGGModelFromOrganism (using HMMs)

2. GDP-D-mannose:1-phosphatidyl-1D-myo-inositol 2-alpha-D-mannosyltransferase (R12038), EC 2.4.1.345
   1-Phosphatidyl-D-myo-inositol + GDP-D-mannose ⇌ GDP (G10620) + Phosphatidyl-myo-inositol monomannoside  (system)
   Genes: g0545 or g1942
   Note: Included by getKEGGModelFromOrganism (using HMMs)

3. GDP-D-mannose:phosphatidyl-myo-inositol-monomannoside 6-alpha-D-mannosyltransferase (R12040), EC 2.4.1.346
   GDP-D-mannose + Phosphatidyl-myo-inositol monomannoside ⇌ GDP (G10620) + Phosphatidyl-myo-inositol dimannoside  (system)
   Genes: g0590 or g1942 or g2946
   Note: Included by getKEGGModelFromOrganism (using HMMs)

4. GDP-D-mannose:triacylated-phosphatidyl-myo-inositol-monomannoside 6-alpha-D-mannosyltransferase (R12041), EC 2.4.1.346
   GDP-D-mannose + Triacylated phosphatidyl-myo-inositol monomannoside ⇌ GDP (G10620) + Triacylated phosphatidyl-myo-inositol dimannoside  (system)
   Genes: g0590 or g1942 or g2946
   Note: Included by getKEGGModelFromOrganism (using HMMs)

5. R11994, EC 2.4.1.-
   GDP-D-mannose + Triacylated phosphatidyl-myo-inositol dimannoside ⇌ GDP (G10620) + Triacylated phosphatidyl-myo-inositol trimannoside  (system)
   Genes: g2180 or g3037
   Note: Included by getKEGGModelFromOrganism (using HMMs)

Genes: g2180, g3037, g0545, g1942, g0590, g2946